Cardiolipin Biosynthesis CL(14:0/14:0/14:0/18:2(9Z,11Z)) (SMP0198776)

Organism: Homo sapiens
Category: Metabolite Pathway / Metabolic

Description
Cardiolipin (CL) is an important component of the inner mitochondrial membrane where it constitutes about 20% of the total lipid composition. It is essential for the optimal function of numerous enzymes that are involved in mitochondrial energy metabolism (Wikipedia). Cardiolipin biosynthesis occurs mainly in the mitochondria, but there also exists an alternative synthesis route for CDP-diacylglycerol that takes place in the endoplasmic reticulum. This second route may supplement this pathway. All membrane-localized enzymes are coloured dark green in the image. First, dihydroxyacetone phosphate (or glycerone phosphate) from glycolysis is used by the cytosolic enzyme glycerol-3-phosphate dehydrogenase [NAD(+)] to synthesize sn-glycerol 3-phosphate. Second, the mitochondrial outer membrane enzyme glycerol-3-phosphate acyltransferase esterifies an acyl-group to the sn-1 position of sn-glycerol 3-phosphate to form 1-acyl-sn-glycerol 3-phosphate (lysophosphatidic acid or LPA). Third, the enzyme 1-acyl-sn-glycerol-3-phosphate acyltransferase converts LPA into phosphatidic acid (PA or 1,2-diacyl-sn-glycerol 3-phosphate) by esterifying an acyl-group to the sn-2 position of the glycerol backbone. PA is then transferred to the inner mitochondrial membrane to continue cardiolipin synthesis. Fourth, magnesium-dependent phosphatidate cytidylyltransferase catalyzes the conversion of PA into CDP-diacylglycerol. Fifth, CDP-diacylglycerol--glycerol-3-phosphate 3-phosphatidyltransferase synthesizes phosphatidylglycerophosphate (PGP). Sixth, phosphatidylglycerophosphatase and protein-tyrosine phosphatase dephosphorylates PGP to form phosphatidylglycerol (PG). Last, cardiolipin synthase catalyzes the synthesis of cardiolipin by transferring a phosphatidyl group from a second CDP-diacylglycerol to PG. It requires a divalent metal cation cofactor.

Proteins
Glycerol-3-phosphate dehydrogenase [NAD(+)], cytoplasmic (GPD1, P21695); 1-Acyl-sn-glycerol-3-phosphate acyltransferase epsilon (AGPAT5, Q9NUQ2); Phosphatidate cytidylyltransferase 2 (CDS2, O95674); CDP-diacylglycerol--glycerol-3-phosphate 3-phosphatidyltransferase, mitochondrial (PGS1, Q32NB8); Phosphatidylglycerophosphatase and protein-tyrosine phosphatase 1 (PTPMT1, Q8WUK0); Cardiolipin synthase (CRLS1, Q9UJA2); Glycerol-3-phosphate acyltransferase

Genes in the diagram
GPAM

Metabolites
CDP-DG(14:0/14:0); Coenzyme A; Cytidine monophosphate; Cytidine triphosphate; Dihydroxyacetone phosphate; Glycerol 3-phosphate; Hydrogen Ion; LysoPA(14:0/0:0); NAD; NADH; PA(14:0/14:0); PG(16:0/16:0); PGP(14:0/14:0); Phosphate; Pyrophosphate; Tetradecanoyl-CoA ; Water

Reactions among these elements
1. Dihydroxyacetone phosphate + NADH => Glycerol 3-phosphate + NAD; enzyme: Glycerol-3-phosphate dehydrogenase [NAD(+)], cytoplasmic (GPD1)
2. CDP-DG(14:0/14:0) + Glycerol 3-phosphate => PGP(14:0/14:0) + Cytidine monophosphate; enzyme: CDP-diacylglycerol--glycerol-3-phosphate 3-phosphatidyltransferase, mitochondrial
3. Tetradecanoyl-CoA  + Glycerol 3-phosphate => Coenzyme A + LysoPA(14:0/0:0); enzyme: Glycerol-3-phosphate acyltransferase (GPAM), glycerol-3-phosphate acyltransferase
4. LysoPA(14:0/0:0) + Tetradecanoyl-CoA  => Coenzyme A + PA(14:0/14:0); enzyme: 1-Acyl-sn-glycerol-3-phosphate acyltransferase epsilon

References
PMID 16678169, PMID 21173190, PMID 22409430, PMID 18238778, PMID 16460752, PMID 24549054, PMID 7772607, PMID 14702039, PMID 17974005